Vitamin A metabolism in Clostridium butyricum 5521
Subsystem of AGORA2 Clostridium butyricum 5521, a genome-scale metabolic model of Clostridium butyricum 5521, version 2.01. It holds 4 reactions and 8 genes.

1. Retinol Dehydrogenase (All-Trans) (RDH1), EC 1.1.1.1, 1.1.1.105
   Nicotinamide adenine dinucleotide + All-trans-Retinol ⇌ proton + Nicotinamide adenine dinucleotide - reduced + All-trans-Retinal  (cytosol)
   Genes: CBY_RS11465 or WP_003411579.1 or CBY_RS11550 or WP_003413319.1 or FF104_RS06745 [WP_003406549.1]

2. Retinol Isomerase (11-Cis) (RETI1), EC 5.2.1.7
   All-trans-Retinol ⇌ 11-cis-retinol  (cytosol)
   Genes: WP_003411664.1

3. Long-Chain-Alcohol O-Fatty-Acyltransferase (HMR_6671), EC 2.3.1.75, 2.3.1.76, 2.3.1.135
   Palmitoyl-CoA (n-C16:0CoA) + 11-cis-retinol ⇌ 11-Cis-Retinyl-Palmitate + Coenzyme A  (cytosol)
   Genes: pta [WP_002579598.1] or CBY_RS03920

4. Acyl-CoA:retinol O-acyltransferase (RTNLAT)
   Acyl coenzyme A + All-trans-Retinol ⇌ Retinyl Ester + Coenzyme A + proton  (cytosol)
   Genes: pta [WP_002579598.1] or CBY_RS03920

Genes: pta, CBY_RS03920, CBY_RS11465, WP_003411579.1, CBY_RS11550, WP_003413319.1, FF104_RS06745, WP_003411664.1